Membrane Lipid Metabolism in an organism or community that the file does not name
Subsystem of iECD_1391 (hscotthinton/COBRA-Matlab_Metabolic_Modeling_Course), a genome-scale metabolic model of an organism or community that the file does not name. It holds 52 reactions and 17 genes.

reaction | equation | compartment | EC | gene rule | PMID
acyl-CoA dehydrogenase (butanoyl-CoA) | FAD + Butanoyl-CoA <-> FADH2 + Crotonoyl-CoA | cytoplasm | 1.3.3.6, 1.3.8.1, 1.3.8.7 | ECD_00216 | -
3-hydroxyacyl-CoA dehydratase (3-hydroxybutanoyl-CoA) | (S)-3-Hydroxybutanoyl-CoA <-> H2O + Crotonoyl-CoA | cytoplasm | 4.2.1.150, 4.2.1.17, 4.2.1.55 | ECD_03737 or ECD_02265 | -
acyl-CoA dehydrogenase (hexanoyl-CoA) | Hexanoyl-CoA (n-C6:0CoA) + FAD <-> trans-Hex-2-enoyl-CoA + FADH2 | cytoplasm | 1.3.99.3 | ECD_00216 | -
3-hydroxyacyl-CoA dehydratase (3-hydroxyhexanoyl-CoA) | (S)-3-Hydroxyhexanoyl-CoA <-> trans-Hex-2-enoyl-CoA + H2O | cytoplasm | 4.2.1.17, 4.2.1.74 | ECD_03737 or ECD_02265 | -
acyl-CoA dehydrogenase (octanoyl-CoA) | Octanoyl-CoA (n-C8:0CoA) + FAD <-> trans-Oct-2-enoyl-CoA + FADH2 | cytoplasm | 1.3.3.6, 1.3.8.7, 1.3.8.8 | ECD_00216 | -
3-hydroxyacyl-CoA dehydratase (3-hydroxyoctanoyl-CoA) | (S)-3-Hydroxyoctanoyl-CoA <-> trans-Oct-2-enoyl-CoA + H2O | cytoplasm | 4.2.1.17, 4.2.1.74 | ECD_03737 or ECD_02265 | -
acyl-CoA dehydrogenase (decanoyl-CoA) | Decanoyl-CoA (n-C10:0CoA) + FAD <-> FADH2 + trans-Dec-2-enoyl-CoA | cytoplasm | 1.3.99.3 | ECD_00216 | -
3-hydroxyacyl-CoA dehydratase (3-hydroxydecanoyl-CoA) | (S)-3-Hydroxydecanoyl-CoA <-> H2O + trans-Dec-2-enoyl-CoA | cytoplasm | 4.2.1.17, 4.2.1.74 | ECD_03737 or ECD_02265 | -
acyl-CoA dehydrogenase (dodecanoyl-CoA) | FAD + Dodecanoyl-CoA (n-C12:0CoA) <-> FADH2 + trans-Dodec-2-enoyl-CoA | cytoplasm | 1.3.3.6, 1.3.8.7, 1.3.8.8 | ECD_00216 | -
3-hydroxyacyl-CoA dehydratase (3-hydroxydodecanoyl-CoA) | (S)-3-Hydroxydodecanoyl-CoA <-> trans-Dodec-2-enoyl-CoA + H2O | cytoplasm | 4.2.1.17, 4.2.1.74 | ECD_03737 or ECD_02265 | -
acyl-CoA dehydrogenase (tetradecanoyl-CoA) | Tetradecanoyl-CoA (n-C14:0CoA) + FAD <-> FADH2 + trans-Tetradec-2-enoyl-CoA | cytoplasm | 1.3.3.6, 1.3.8.7, 1.3.8.8 | ECD_00216 | -
3-cis-2-trans-enoyl-CoA isomerase | Tetradecenoyl-CoA (n-C14:1CoA) <-> trans-Tetradec-2-enoyl-CoA | cytoplasm | 5.3.3.8 | ECD_03737 | -
3-hydroxyacyl-CoA dehydratase (3-hydroxytetradecanoyl-CoA) | (S)-3-Hydroxytetradecanoyl-CoA <-> H2O + trans-Tetradec-2-enoyl-CoA | cytoplasm | 4.2.1.17, 4.2.1.74 | ECD_03737 or ECD_02265 | -
acyl-CoA dehydrogenase (octadecanoyl-CoA) | FAD + Stearoyl-CoA (n-C18:0CoA) <-> trans-Octadec-2-enoyl-CoA + FADH2 | cytoplasm | - | ECD_00216 | -
3-cis-2-trans-enoyl-CoA isomerase | Octadecenoyl-CoA (n-C18:1CoA) <-> trans-Octadec-2-enoyl-CoA | cytoplasm | 5.3.3.8 | ECD_03737 | -
3-hydroxyacyl-CoA dehydratase (3-hydroxyoctadecanoyl-CoA) | (S)-3-Hydroxyoctadecanoyl-CoA <-> trans-Octadec-2-enoyl-CoA + H2O | cytoplasm | 4.2.1.134, 4.2.1.17 | ECD_03737 or ECD_02265 | -
3-cis-2-trans-enoyl-CoA isomerase | Hexadecenoyl-CoA (n-C16:1CoA) <-> trans-Hexadec-2-enoyl-CoA | cytoplasm | 5.3.3.8 | ECD_03737 | -
acyl-CoA dehydrogenase (hexadecanoyl-CoA) | Palmitoyl-CoA (n-C16:0CoA) + FAD <-> trans-Hexadec-2-enoyl-CoA + FADH2 | cytoplasm | 1.3.3.6, 1.3.8.7, 1.3.8.8 | ECD_00216 | -
3-hydroxyacyl-CoA dehydratase (3-hydroxyhexadecanoyl-CoA) | (S)-3-Hydroxyhexadecanoyl-CoA <-> trans-Hexadec-2-enoyl-CoA + H2O | cytoplasm | 4.2.1.17, 4.2.1.74 | ECD_03737 or ECD_02265 | -
Octadecenoyl coa cis trans isomerization | Octadecenoyl-CoA (n-C18:1CoA) -> trans-Octadec-2-enoyl-CoA | cytoplasm | - | ECBD_4179 | -
hexadecenoyl coa cis trans isomerization | Hexadecenoyl-CoA (n-C16:1CoA) -> trans-Hexadec-2-enoyl-CoA | cytoplasm | - | ECBD_4179 | -
tetradecenoyl coa cis trans isomerization | Tetradecenoyl-CoA (n-C14:1CoA) -> trans-Tetradec-2-enoyl-CoA | cytoplasm | - | ECBD_4179 | -
acetyl-CoA C-acetyltransferase | 2 Acetyl-CoA <-> CoA + Acetoacetyl-CoA | cytoplasm | 2.3.1.9 | ECD_02151 or ECD_02266 or ECD_03736 | -
3-hydroxyacyl-CoA dehydrogenase (acetoacetyl-CoA) | Acetoacetyl-CoA + NADH + H+ <-> NAD+ + (S)-3-Hydroxybutanoyl-CoA | cytoplasm | 1.1.1.35 | ECD_03737 or ECD_02265 | -
3 hydroxyacyl CoA dehydrogenase acetoacetyl CoA | NAD+ + (S)-3-Hydroxybutanoyl-CoA -> Acetoacetyl-CoA + NADH + H+ | cytoplasm | 1.1.1.35 | ECBD_4179 or ECBD_1319 | -
acetyl-CoA C-acyltransferase (butanoyl-CoA) (r) | Butanoyl-CoA + Acetyl-CoA <-> CoA + 3-Oxohexanoyl-CoA | cytoplasm | 2.3.1.16, 2.3.1.9 | ECD_02266 or ECD_03736 | -
3-hydroxyacyl-CoA dehydrogenase (3-oxohexanoyl-CoA) | 3-Oxohexanoyl-CoA + NADH + H+ <-> NAD+ + (S)-3-Hydroxyhexanoyl-CoA | cytoplasm | 1.1.1.211, 1.1.1.35 | ECD_03737 or ECD_02265 | -
3 hydroxyacyl CoA dehydrogenase 3 oxohexanoyl CoA | NAD+ + (S)-3-Hydroxyhexanoyl-CoA -> 3-Oxohexanoyl-CoA + NADH + H+ | cytoplasm | 1.1.1.211, 1.1.1.35 | ECBD_4179 or ECBD_1319 | -
acetyl-CoA C-acyltransferase (hexanoyl-CoA) (r) | Hexanoyl-CoA (n-C6:0CoA) + Acetyl-CoA <-> 3-Oxooctanoyl-CoA + CoA | cytoplasm | 2.3.1.9 | ECD_02266 or ECD_03736 | -
3-hydroxyacyl-CoA dehydrogenase (3-oxooctanoyl-CoA) | NADH + 3-Oxooctanoyl-CoA + H+ <-> NAD+ + (S)-3-Hydroxyoctanoyl-CoA | cytoplasm | 1.1.1.211, 1.1.1.35 | ECD_03737 or ECD_02265 | -
3 hydroxyacyl CoA dehydrogenase 3 oxooctanoyl CoA | NAD+ + (S)-3-Hydroxyoctanoyl-CoA -> NADH + 3-Oxooctanoyl-CoA + H+ | cytoplasm | 1.1.1.211, 1.1.1.35 | ECBD_1319 or ECBD_4179 | -
acetyl-CoA C-acyltransferase (octanoyl-CoA) (r) | Octanoyl-CoA (n-C8:0CoA) + Acetyl-CoA <-> CoA + 3-Oxodecanoyl-CoA | cytoplasm | 2.3.1.16, 2.3.1.9 | ECD_02266 or ECD_03736 | -
3-hydroxyacyl-CoA dehydrogenase (3-oxodecanoyl-CoA) | NADH + 3-Oxodecanoyl-CoA + H+ <-> NAD+ + (S)-3-Hydroxydecanoyl-CoA | cytoplasm | 1.1.1.211, 1.1.1.35 | ECD_03737 or ECD_02265 | -
3 hydroxyacyl CoA dehydrogenase 3 oxodecanoyl CoA | NAD+ + (S)-3-Hydroxydecanoyl-CoA -> NADH + 3-Oxodecanoyl-CoA + H+ | cytoplasm | 1.1.1.211, 1.1.1.35 | ECBD_4179 or ECBD_1319 | -
acetyl-CoA C-acyltransferase (decanoyl-CoA) (r) | Decanoyl-CoA (n-C10:0CoA) + Acetyl-CoA <-> CoA + 3-Oxododecanoyl-CoA | cytoplasm | 2.3.1.9 | ECD_02266 or ECD_03736 | -
3-hydroxyacyl-CoA dehydrogenase (3-oxododecanoyl-CoA) | 3-Oxododecanoyl-CoA + NADH + H+ <-> NAD+ + (S)-3-Hydroxydodecanoyl-CoA | cytoplasm | 1.1.1.211, 1.1.1.35 | ECD_03737 or ECD_02265 | -
3 hydroxyacyl CoA dehydrogenase 3 oxododecanoyl CoA | NAD+ + (S)-3-Hydroxydodecanoyl-CoA -> NADH + 3-Oxododecanoyl-CoA + H+ | cytoplasm | 1.1.1.211, 1.1.1.35 | ECBD_4179 or ECBD_1319 | -
acetyl-CoA C-acyltransferase (dodecanoyl-CoA) (r) | Dodecanoyl-CoA (n-C12:0CoA) + Acetyl-CoA <-> CoA + 3-Oxotetradecanoyl-CoA | cytoplasm | 2.3.1.16, 2.3.1.9 | ECD_02266 or ECD_03736 | -
3-hydroxyacyl-CoA dehydrogenase (3-oxotetradecanoyl-CoA) | H+ + NADH + 3-Oxotetradecanoyl-CoA <-> NAD+ + (S)-3-Hydroxytetradecanoyl-CoA | cytoplasm | 1.1.1.211, 1.1.1.35 | ECD_03737 or ECD_02265 | -
3 hydroxyacyl CoA dehydrogenase 3 oxotetradecanoyl CoA | NAD+ + (S)-3-Hydroxytetradecanoyl-CoA -> 3-Oxotetradecanoyl-CoA + NADH + H+ | cytoplasm | 1.1.1.211, 1.1.1.35 | ECBD_4179 or ECBD_1319 | -
acetyl-CoA C-acyltransferase (tetradecanoyl-CoA) (r) | Tetradecanoyl-CoA (n-C14:0CoA) + Acetyl-CoA <-> CoA + 3-Oxohexadecanoyl-CoA | cytoplasm | 2.3.1.155, 2.3.1.16, 2.3.1.9 | ECD_02266 or ECD_03736 | -
3-hydroxyacyl-CoA dehydrogenase (3-oxohexadecanoyl-CoA) | 3-Oxohexadecanoyl-CoA + NADH + H+ <-> NAD+ + (S)-3-Hydroxyhexadecanoyl-CoA | cytoplasm | 1.1.1.211, 1.1.1.35 | ECD_03737 or ECD_02265 | -
3 hydroxyacyl CoA dehydrogenase 3 oxohexadecanoyl CoA | NAD+ + (S)-3-Hydroxyhexadecanoyl-CoA -> 3-Oxohexadecanoyl-CoA + NADH + H+ | cytoplasm | 1.1.1.211, 1.1.1.35 | ECBD_4179 or ECBD_1319 | -
acetyl-CoA acyltransferase (hexadecanoyl-CoA), (r) | 3-Oxooctadecanoyl-CoA + CoA <-> Palmitoyl-CoA (n-C16:0CoA) + Acetyl-CoA | cytoplasm | - | ECD_02266 or ECD_03736 | -
acetyl-CoA carboxylase | Bicarbonate + ATP + Acetyl-CoA -> H+ + Phosphate + ADP + Malonyl-CoA | cytoplasm | 6.4.1.2 | ECD_00183 and ECD_02241 and ECD_03113 and ECD_03114 | -
Malonyl-CoA-ACP transacylase | acyl carrier protein + Malonyl-CoA <-> CoA + Malonyl-[acyl-carrier protein] | cytoplasm | 2.3.1.-, 2.3.1.0, 2.3.1.39 | ECD_01090 and ECD_01088 | -
beta-ketoacyl-ACP synthase | Acetyl-ACP + H+ + Malonyl-[acyl-carrier protein] -> acyl carrier protein + CO2 + Acetoacetyl-ACP | cytoplasm | 2.3.1.-, 2.3.1.179, 2.3.1.180 | ECD_02248 or ECD_01091 | -
Acetyl-CoA ACP transacylase | acyl carrier protein + Acetyl-CoA <-> Acetyl-ACP + CoA | cytoplasm | 2.3.1.-, 2.3.1.179, 2.3.1.180 | ECD_01090 and ECD_01087 | -
beta-ketoacyl-ACP synthase (2) | Malonyl-[acyl-carrier protein] + Acetyl-CoA + H+ -> CoA + Acetoacetyl-ACP + CO2 | cytoplasm | 2.3.1.180 | ECD_01087 | -
Malonyl-ACP decarboxylase | Malonyl-[acyl-carrier protein] + H+ -> Acetyl-ACP + CO2 | cytoplasm | 2.3.1, 4.1.1.87 | ECD_02248 | -
3-hydroxyacyl-CoA dehydrogenase (3-oxooctadecanoyl-CoA), peroxisomal | 3-Oxooctadecanoyl-CoA + NADH + H+ <-> NAD+ + (S)-3-Hydroxyoctadecanoyl-CoA | cytoplasm | 1.1.1.35 | ECD_03737 or ECD_02265 | -
3 hydroxyacyl CoA dehydrogenase 3 oxooctadecanoyl CoA | NAD+ + (S)-3-Hydroxyoctadecanoyl-CoA -> 3-Oxooctadecanoyl-CoA + H+ + NADH | cytoplasm | 1.1.1.35 | ECBD_4179 or ECBD_1319 | -

Genes: ECD_02151, ECD_02266, ECD_03736, ECD_00183, ECD_02241, ECD_03113, ECD_03114, ECD_00216, ECD_01090, ECD_01087, ECD_03737, ECD_02265, ECD_02248, ECD_01091, ECD_01088, ECBD_1319, ECBD_4179